One subsystem of Path2Models BMID000000142773, a genome-scale metabolic model of Nostoc sp. PCC 7107: 3 reactions and 3 genes.
The model assigns no subsystems; reactions are grouped by the KEGG pathway of their KEGG reaction, so a group may be only a fragment of its pathway. Arrows are two-way because the pipeline did not curate directions.

reaction | equation | compartment | EC | gene rule | PMID
primary_alcohol:NAD+ oxidoreductase | H(+) + NADH(2-) + aldehyde <-> NAD(+) + a primary alcohol | intracellular | 1.1.1.1, 1.1.1.71 | Nos7107_0605 | -
(S)-3-Hydroxybutanoyl-CoA:NAD+ oxidoreductase | H(+) + NADH(2-) + acetoacetyl-CoA(4-) <-> (S)-3-hydroxybutanoyl-CoA(4-) + NAD(+) | intracellular | 1.1.1.157, 1.1.1.211, 1.1.1.35 | Nos7107_3474 | -
Palmitate:CoA ligase (AMP-forming) | diphosphate(3-) + AMP + palmitoyl-CoA <-> palmitate + CoA + ATP | intracellular | 6.2.1.12, 6.2.1.3 | Nos7107_1709 | -

Genes: Nos7107_0605, Nos7107_1709, Nos7107_3474

Subsystem: Fatty acid degradation